MetaCyc:assimilatory sulfate reduction II in Arabidopsis thaliana
Subsystem of Model Exported from COBRA Toolbox (emilpaulitz/PCM), a genome-scale metabolic model of Arabidopsis thaliana. It holds 3 reactions and 15 genes.

- 2 Glutathione + Adenosine 5-phosphosulfate → Adenosine 5-monophosphate + 2 H+, proton + Sulfite + Glutathione disulfide in the chloroplast. APS reductase (EC 1.8.4.9), encoded by LOC107768720 or LOC107789753 or LOC107799658 or LOC107801230 or LOC107829885.
- Adenosine 5-triphosphate + Sulfate + H+, proton → Diphosphate, Pyrophosphate + Adenosine 5-phosphosulfate in the chloroplast. ATP sulfurylase (EC 2.7.7.4), encoded by LOC107764687 or LOC107773366 or LOC107777973 or LOC107781534 or LOC107802851 or lcl_NW_015802908.1_prot_XP_016481915.1_7290 or lcl_NW_015897824.1_prot_XP_016448276.1_42949 or lcl_NW_015907636.1_prot_XP_016457741.1_51435.
- 7 H+, proton + Sulfite + 6 Reduced ferredoxin → 3 H2O, water + 6 Oxidized ferredoxin + Hydrosulfide in the chloroplast. SO3 reductase (EC 1.8.7.1), encoded by LOC107780886 or LOC107787200.

Genes: LOC107768720, LOC107789753, LOC107799658, LOC107801230, LOC107829885, LOC107764687, LOC107773366, LOC107777973, LOC107781534, LOC107802851, lcl_NW_015802908.1_prot_XP_016481915.1_7290, lcl_NW_015897824.1_prot_XP_016448276.1_42949, lcl_NW_015907636.1_prot_XP_016457741.1_51435, LOC107780886, LOC107787200